# Cardiolipin Biosynthesis CL(10:0/i-14:0/i-14:0/16:0) (SMP0181240, PW182932)

Organism: Homo sapiens
Category: Metabolic

## Description
Cardiolipin (CL) is an important component of the inner mitochondrial membrane where it constitutes about 20% of the total lipid composition. It is essential for the optimal function of numerous enzymes that are involved in mitochondrial energy metabolism (Wikipedia). Cardiolipin biosynthesis occurs mainly in the mitochondria, but there also exists an alternative synthesis route for CDP-diacylglycerol that takes place in the endoplasmic reticulum. This second route may supplement this pathway. All membrane-localized enzymes are coloured dark green in the image. First, dihydroxyacetone phosphate (or glycerone phosphate) from glycolysis is used by the cytosolic enzyme glycerol-3-phosphate dehydrogenase [NAD(+)] to synthesize sn-glycerol 3-phosphate. Second, the mitochondrial outer membrane enzyme glycerol-3-phosphate acyltransferase esterifies an acyl-group to the sn-1 position of sn-glycerol 3-phosphate to form 1-acyl-sn-glycerol 3-phosphate (lysophosphatidic acid or LPA). Third, the enzyme 1-acyl-sn-glycerol-3-phosphate acyltransferase converts LPA into phosphatidic acid (PA or 1,2-diacyl-sn-glycerol 3-phosphate) by esterifying an acyl-group to the sn-2 position of the glycerol backbone. PA is then transferred to the inner mitochondrial membrane to continue cardiolipin synthesis. Fourth, magnesium-dependent phosphatidate cytidylyltransferase catalyzes the conversion of PA into CDP-diacylglycerol. Fifth, CDP-diacylglycerol--glycerol-3-phosphate 3-phosphatidyltransferase synthesizes phosphatidylglycerophosphate (PGP). Sixth, phosphatidylglycerophosphatase and protein-tyrosine phosphatase dephosphorylates PGP to form phosphatidylglycerol (PG). Last, cardiolipin synthase catalyzes the synthesis of cardiolipin by transferring a phosphatidyl group from a second CDP-diacylglycerol to PG. It requires a divalent metal cation cofactor.

## Reactions among these elements
1. Dihydroxyacetone phosphate + NADH => Glycerol 3-phosphate + NAD; catalysed by Glycerol-3-phosphate dehydrogenase [NAD(+)], cytoplasmic (GPD1)
2. Decanoyl-CoA + Glycerol 3-phosphate => Coenzyme A + LysoPA(10:0/0:0); catalysed by Glycerol-3-phosphate acyltransferase (GPAM), glycerol-3-phosphate acyltransferase
3. LysoPA(10:0/0:0) + Isotetradecanoyl-CoA => Coenzyme A + PA(10:0/i-14:0); catalysed by 1-Acyl-sn-glycerol-3-phosphate acyltransferase epsilon

## Proteins
Glycerol-3-phosphate dehydrogenase [NAD(+)], cytoplasmic (GPD1, P21695); 1-Acyl-sn-glycerol-3-phosphate acyltransferase epsilon (AGPAT5, Q9NUQ2); Phosphatidate cytidylyltransferase 2 (CDS2, O95674); CDP-diacylglycerol--glycerol-3-phosphate 3-phosphatidyltransferase, mitochondrial (PGS1, Q32NB8); Phosphatidylglycerophosphatase and protein-tyrosine phosphatase 1 (PTPMT1, Q8WUK0); Cardiolipin synthase (CRLS1, Q9UJA2); Glycerol-3-phosphate acyltransferase

## Genes in the diagram
GPAM

## Metabolites
Coenzyme A; Cytidine monophosphate; Cytidine triphosphate; Decanoyl-CoA; Dihydroxyacetone phosphate; Glycerol 3-phosphate; Hydrogen Ion; Isotetradecanoyl-CoA; LysoPA(10:0/0:0); NAD; NADH; PA(10:0/i-14:0); PG(16:0/16:0); Phosphate; Pyrophosphate; Water

## References
PMID 16678169, PMID 21173190, PMID 22409430, PMID 18238778, PMID 16460752, PMID 24549054, PMID 7772607, PMID 14702039, PMID 17974005